Nucleotide Metabolism in Escherichia coli (genome 562.13754)
Subsystem of BiGGr 562_13754, a genome-scale metabolic model of Escherichia coli (genome 562.13754). It holds 9 reactions and 9 genes.
The model file names no subsystems; reactions are grouped by the subsystem or pathway that their identifiers have in BiGG, VMH, KEGG or MetaCyc, so a group may be only a fragment of its pathway.

- cytidine + GTP(4-) -> cytidine 5'-monophosphate(2-) + GDP(3-) + hydron in the cytosol. cytidine kinase (GTP), encoded by FLPILCDE_02491. Rhea 28162.
- 2'-deoxyuridine + phosphate <-> 2-deoxy-alpha-D-ribose 1-phosphate(2-) + uracil in the cytosol. deoxyuridine phosphorylase, encoded by FLPILCDE_00338 or FLPILCDE_00340. Rhea 22824.
- 2'-deoxyadenosine + phosphate <-> 2-deoxy-alpha-D-ribose 1-phosphate(2-) + adenine in the cytosol. purine-nucleoside phosphorylase (Deoxyadenosine), encoded by FLPILCDE_00340. Rhea 27742.
- ATP(4-) + uridine -> ADP(3-) + hydron + uridine 5'-monophosphate(2-) in the cytosol. uridine kinase (ATP:Uridine), encoded by FLPILCDE_02491. Rhea 16825.
- GTP(4-) + H2O -> guanosine 5'-monophosphate(2-) + hydron + diphosphate(3-) in the cytosol. Nucleoside triphosphate pyrophosphorylase (gtp), encoded by FLPILCDE_00454 or FLPILCDE_03157. Rhea 29391.
- ADP-D-ribose(2-) + H2O -> adenosine 5'-monophosphate(2-) + 2 hydron + D-ribofuranose 5-phosphate(2-) in the cytosol. ADPribose diphosphatase, encoded by FLPILCDE_03796 or FLPILCDE_03435. Rhea 10412.
- H2O + ITP(4-) -> hydron + IMP(2-) + diphosphate(3-) in the cytosol. Nucleoside triphosphate pyrophosphorylase (itp), encoded by FLPILCDE_03343. Rhea 29399.
- H2O + XTP(4-) -> hydron + diphosphate(3-) + 5'-xanthylate(2-) in the cytosol. Nucleoside triphosphate pyrophosphorylase (xtp), encoded by FLPILCDE_03343. Rhea 28610.
- ATP(4-) + pyridoxaminium(1+) -> ADP(3-) + hydron + pyridoxamine 5'-phosphate(1-) in the cytosol. pyridoxamine kinase, encoded by FLPILCDE_02829. Rhea 25104.

Genes: FLPILCDE_02491, FLPILCDE_00338, FLPILCDE_00340, FLPILCDE_00454, FLPILCDE_03157, FLPILCDE_03796, FLPILCDE_03435, FLPILCDE_03343, FLPILCDE_02829